AGORA2 Escherichia coli DEC9A: Transport, periplasmatic (part 3 of 6)
Organism: Escherichia coli DEC9A
1150 reactions.

- cerivastatin-M1-glucuronide [periplasm] + proton [periplasm] -> cerivastatin-M1-glucuronide [cytosol] + proton [cytosol]. Glucuronate transport in via proton symport cerivastatin-M1-glucuronide, periplasmatic, no gene assigned.
- cerivastatin-M23-glucuronide [extracellular space] <-> cerivastatin-M23-glucuronide [periplasm]. cerivastatin-M23-glucuronide diffusion extracellular to periplasm, no gene assigned.
- cerivastatin-M23-glucuronide [periplasm] + proton [periplasm] -> cerivastatin-M23-glucuronide [cytosol] + proton [cytosol]. Glucuronate transport in via proton symport cerivastatin-M23-glucuronide, periplasmatic, no gene assigned.
- Cyanate [extracellular space] <-> Cyanate [periplasm]. Cyanate diffusion extracellular to periplasm, no gene assigned.
- Cyanate [periplasm] + proton [periplasm] -> Cyanate [cytosol] + proton [cytosol]. Cyanate transport via proton symport, periplasmatic, no gene assigned.
- Cytidine [extracellular space] <-> Cytidine [periplasm]. Cytidine diffusion extracellular to periplasm, no gene assigned.
- Cytidine [periplasm] + proton [periplasm] -> Cytidine [cytosol] + proton [cytosol]. cytidine transport in via proton symport, periplasmatic, no gene assigned.
- Cytidine [periplasm] + Sodium [periplasm] -> Cytidine [cytosol] + Sodium [cytosol]. Cytidine Transport in via Sodium Symport, periplasmatic, no gene assigned.
- Clonazepam [extracellular space] <-> Clonazepam [periplasm]. Clonazepam diffusion extracellular to periplasm, no gene assigned.
- Deaminated Amiodarone Glucuronide (M14) [extracellular space] <-> Deaminated Amiodarone Glucuronide (M14) [periplasm]. Deaminated Amiodarone Glucuronide (M14) diffusion extracellular to periplasm, no gene assigned.
- Deaminated Amiodarone Glucuronide (M14) [periplasm] + proton [periplasm] -> Deaminated Amiodarone Glucuronide (M14) [cytosol] + proton [cytosol]. Glucuronate transport in via proton symport Deaminated Amiodarone Glucuronide (M14), periplasmatic, no gene assigned.
- Deaminated Amiodarone (M5) [cytosol] -> Deaminated Amiodarone (M5) [periplasm]. beta-glucuronidase reaction product export Deaminated Amiodarone (M5), periplasmatic, no gene assigned.
- Deaminated Amiodarone (M5) [extracellular space] <-> Deaminated Amiodarone (M5) [periplasm]. Deaminated Amiodarone (M5) diffusion extracellular to periplasm, no gene assigned.
- 2-deoxyadenosine [extracellular space] <-> 2-deoxyadenosine [periplasm]. 2-deoxyadenosine diffusion extracellular to periplasm, no gene assigned.
- 2-deoxyadenosine [periplasm] + proton [periplasm] <-> 2-deoxyadenosine [cytosol] + proton [cytosol]. deoxyadenosine transport in via proton symport reversible, periplasmatic, no gene assigned.
- Diclofenac Acyl Glucuronide [extracellular space] <-> Diclofenac Acyl Glucuronide [periplasm]. Diclofenac Acyl Glucuronide diffusion extracellular to periplasm, no gene assigned.
- Diclofenac Acyl Glucuronide [periplasm] + proton [periplasm] -> Diclofenac Acyl Glucuronide [cytosol] + proton [cytosol]. Glucuronate transport in via proton symport Diclofenac Acyl Glucuronide, periplasmatic, no gene assigned.
- Diclofenac [cytosol] -> Diclofenac [periplasm]. beta-glucuronidase reaction product export Diclofenac, periplasmatic, no gene assigned.
- Diclofenac [extracellular space] <-> Diclofenac [periplasm]. Diclofenac diffusion extracellular to periplasm, no gene assigned.
- deoxycholic acid [extracellular space] <-> deoxycholic acid [periplasm]. deoxycholic acid diffusion extracellular to periplasm, no gene assigned.
- Deoxycytidine [extracellular space] <-> Deoxycytidine [periplasm]. Deoxycytidine diffusion extracellular to periplasm, no gene assigned.
- Deoxycytidine [periplasm] + proton [periplasm] <-> Deoxycytidine [cytosol] + proton [cytosol]. deoxycytidine transport in via proton symport reversible, periplasmatic, no gene assigned.
- Di-N-Desethylamiodarone Glucuronide Conjugate (DDEA_Glc) [extracellular space] <-> Di-N-Desethylamiodarone Glucuronide Conjugate (DDEA_Glc) [periplasm]. Di-N-Desethylamiodarone Glucuronide Conjugate (DDEA_Glc)  diffusion extracellular to periplasm, no gene assigned.
- Di-N-Desethylamiodarone Glucuronide Conjugate (DDEA_Glc) [periplasm] + proton [periplasm] -> Di-N-Desethylamiodarone Glucuronide Conjugate (DDEA_Glc) [cytosol] + proton [cytosol]. Glucuronate transport in via proton symport Di-N-Desethylamiodarone Glucuronide Conjugate (DDEA_Glc), periplasmatic, no gene assigned.
- Di-N-Desethylamiodarone (DDEA) [cytosol] -> Di-N-Desethylamiodarone (DDEA) [periplasm]. beta-glucuronidase reaction product export Di-N-Desethylamiodarone (DDEA), periplasmatic, no gene assigned.
- Di-N-Desethylamiodarone (DDEA) [extracellular space] <-> Di-N-Desethylamiodarone (DDEA) [periplasm]. Di-N-Desethylamiodarone (DDEA)  diffusion extracellular to periplasm, no gene assigned.
- Desmethylastemozole Glucuronide [extracellular space] <-> Desmethylastemozole Glucuronide [periplasm]. Desmethylastemozole Glucuronide diffusion extracellular to periplasm, no gene assigned.
- Desmethylastemozole Glucuronide [periplasm] + proton [periplasm] -> Desmethylastemozole Glucuronide [cytosol] + proton [cytosol]. Glucuronate transport in via proton symport Desmethylastemozole Glucuronide, periplasmatic, no gene assigned.
- Desmethylastemizole [cytosol] -> Desmethylastemizole [periplasm]. beta-glucuronidase reaction product export Desmethylastemizole, periplasmatic, no gene assigned.
- Desmethylastemizole [extracellular space] <-> Desmethylastemizole [periplasm]. Desmethylastemizole diffusion extracellular to periplasm, no gene assigned.
- Gemcitabine [extracellular space] <-> Gemcitabine [periplasm]. Gemcitabine diffusion extracellular to periplasm, no gene assigned.
- Gemcitabine + Water + proton -> 2,2-Difluorodeoxyuridine + Ammonium in the periplasm. Cytidine Deaminase (Gemcitabine), periplasmatic, no gene assigned.
- 2,2-Difluorodeoxyuridine [extracellular space] <-> 2,2-Difluorodeoxyuridine [periplasm]. 2,2-Difluorodeoxyuridine diffusion extracellular to periplasm, no gene assigned.
- glycochenodeoxycholate [extracellular space] <-> glycochenodeoxycholate [periplasm]. glycochenodeoxycholate diffusion extracellular to periplasm, no gene assigned.
- Deoxyguanosine [extracellular space] <-> Deoxyguanosine [periplasm]. Deoxyguanosine diffusion extracellular to periplasm, no gene assigned.
- Deoxyguanosine [periplasm] + proton [periplasm] -> Deoxyguanosine [cytosol] + proton [cytosol]. deoxyguanosine transport in via proton symport, periplasmatic, no gene assigned.
- 5,6-Dihydro-5-fluorouracil [extracellular space] <-> 5,6-Dihydro-5-fluorouracil [periplasm]. 5,6-Dihydro-5-fluorouracil diffusion extracellular to periplasm, no gene assigned.
- 5,6-Dihydro-5-fluorouracil [periplasm] <-> 5,6-Dihydro-5-fluorouracil [cytosol]. 5,6-Dihydro 5-Fluoro Uracil Transport via Faciliated Diffusion, periplasmatic, no gene assigned.
- 2,3-dihydroxicinnamic acid [extracellular space] <-> 2,3-dihydroxicinnamic acid [periplasm]. 2,3-dihydroxicinnamic acid diffusion extracellular to periplasm, no gene assigned.
- 2,3-dihydroxicinnamic acid [periplasm] + proton [periplasm] <-> 2,3-dihydroxicinnamic acid [cytosol] + proton [cytosol]. 2,3-dihydroxicinnamic acid transport in via proton symport reversible, periplasmatic, no gene assigned.
- 3-(2,3-Dihydroxyphenyl)propanoate [extracellular space] <-> 3-(2,3-Dihydroxyphenyl)propanoate [periplasm]. 3-(2,3-Dihydroxyphenyl)propanoate diffusion extracellular to periplasm, no gene assigned.
- 3-(2,3-Dihydroxyphenyl)propanoate [periplasm] + proton [periplasm] <-> 3-(2,3-Dihydroxyphenyl)propanoate [cytosol] + proton [cytosol]. 3-(2,3-Dihydroxyphenyl)propanoate transport in via proton symport reversible, periplasmatic, no gene assigned.
- Digoxin 16-Glucuronide [extracellular space] <-> Digoxin 16-Glucuronide [periplasm]. Digoxin 16-Glucuronide diffusion extracellular to periplasm, no gene assigned.
- Digoxin 16-Glucuronide [periplasm] + proton [periplasm] -> Digoxin 16-Glucuronide [cytosol] + proton [cytosol]. Glucuronate transport in via proton symport Digoxin 16-Glucuronide, periplasmatic, no gene assigned.
- Digoxin [cytosol] -> Digoxin [periplasm]. beta-glucuronidase reaction product export Digoxin, periplasmatic, no gene assigned.
- Digoxin [extracellular space] <-> Digoxin [periplasm]. Digoxin diffusion extracellular to periplasm, no gene assigned.
- Deoxyinosine [extracellular space] <-> Deoxyinosine [periplasm]. Deoxyinosine diffusion extracellular to periplasm, no gene assigned.
- Deoxyinosine [periplasm] + proton [periplasm] -> Deoxyinosine [cytosol] + proton [cytosol]. deoxyinosine transport in via proton symport, periplasmatic, no gene assigned.
- Deleobuvir Glucuronide [extracellular space] <-> Deleobuvir Glucuronide [periplasm]. Deleobuvir Glucuronide diffusion extracellular to periplasm, no gene assigned.
- Deleobuvir Glucuronide [periplasm] + proton [periplasm] -> Deleobuvir Glucuronide [cytosol] + proton [cytosol]. Glucuronate transport in via proton symport Deleobuvir Glucuronide, periplasmatic, no gene assigned.
- Deleobuvir [cytosol] -> Deleobuvir [periplasm]. beta-glucuronidase reaction product export Deleobuvir, periplasmatic, no gene assigned.
- Deleobuvir [extracellular space] <-> Deleobuvir [periplasm]. Deleobuvir diffusion extracellular to periplasm, no gene assigned.
- Dimethylamine [extracellular space] <-> Dimethylamine [periplasm]. Dimethylamine diffusion extracellular to periplasm, no gene assigned.
- Dimethylamine [periplasm] + proton [periplasm] <-> Dimethylamine [cytosol] + proton [cytosol]. Dimethylamine transport via proton symport, reversible, periplasmatic, no gene assigned.
- Dimethyl sulfoxide [extracellular space] <-> Dimethyl sulfoxide [periplasm]. Dimethyl sulfoxide diffusion extracellular to periplasm, no gene assigned.
- Dimethyl sulfide [extracellular space] <-> Dimethyl sulfide [periplasm]. Dimethyl sulfide diffusion extracellular to periplasm, no gene assigned.
- 5-O-Desmethyl Donepezil [cytosol] -> 5-O-Desmethyl Donepezil [periplasm]. beta-glucuronidase reaction product export 5-O-Desmethyl Donepezil, periplasmatic, no gene assigned.
- 5-O-Desmethyl Donepezil [extracellular space] <-> 5-O-Desmethyl Donepezil [periplasm]. 5-O-Desmethyl Donepezil diffusion extracellular to periplasm, no gene assigned.
- 6-O-Desmethyldonepezil [cytosol] -> 6-O-Desmethyldonepezil [periplasm]. beta-glucuronidase reaction product export 6-O-Desmethyldonepezil, periplasmatic, no gene assigned.
- 6-O-Desmethyldonepezil [extracellular space] <-> 6-O-Desmethyldonepezil [periplasm]. 6-O-Desmethyldonepezil diffusion extracellular to periplasm, no gene assigned.
- Donepezil Metabolite M11 [extracellular space] <-> Donepezil Metabolite M11 [periplasm]. Donepezil Metabolite M11 diffusion extracellular to periplasm, no gene assigned.
- Donepezil Metabolite M11 [periplasm] + proton [periplasm] -> Donepezil Metabolite M11 [cytosol] + proton [cytosol]. Glucuronate transport in via proton symport Donepezil Metabolite M11, periplasmatic, no gene assigned.
- Donepezil Metabolite M12 [extracellular space] <-> Donepezil Metabolite M12 [periplasm]. Donepezil Metabolite M12 diffusion extracellular to periplasm, no gene assigned.
- Donepezil Metabolite M12 [periplasm] + proton [periplasm] -> Donepezil Metabolite M12 [cytosol] + proton [cytosol]. Glucuronate transport in via proton symport Donepezil Metabolite M12, periplasmatic, no gene assigned.
- Donepezil Metabolite M13 [extracellular space] <-> Donepezil Metabolite M13 [periplasm]. Donepezil Metabolite M13 diffusion extracellular to periplasm, no gene assigned.
- Donepezil Metabolite M13 [periplasm] + proton [periplasm] -> Donepezil Metabolite M13 [cytosol] + proton [cytosol]. Glucuronate transport in via proton symport Donepezil Metabolite M13, periplasmatic, no gene assigned.
- Donepezil Metabolite M14 [extracellular space] <-> Donepezil Metabolite M14 [periplasm]. Donepezil Metabolite M14 diffusion extracellular to periplasm, no gene assigned.
- Donepezil Metabolite M14 [periplasm] + proton [periplasm] -> Donepezil Metabolite M14 [cytosol] + proton [cytosol]. Glucuronate transport in via proton symport Donepezil Metabolite M14, periplasmatic, no gene assigned.
- Donepezil Metabolite M9 [cytosol] -> Donepezil Metabolite M9 [periplasm]. beta-glucuronidase reaction product export Donepezil Metabolite M9, periplasmatic, no gene assigned.
- Donepezil Metabolite M9 [extracellular space] <-> Donepezil Metabolite M9 [periplasm]. Donepezil Metabolite M9 diffusion extracellular to periplasm, no gene assigned.
- Etravarine Dihydroxylated Glucuronide [extracellular space] <-> Etravarine Dihydroxylated Glucuronide [periplasm]. Etravarine Dihydroxylated Glucuronide diffusion extracellular to periplasm, no gene assigned.
- Etravarine Dihydroxylated Glucuronide [periplasm] + proton [periplasm] -> Etravarine Dihydroxylated Glucuronide [cytosol] + proton [cytosol]. Glucuronate transport in via proton symport Etravarine Dihydroxylated Glucuronide, periplasmatic, no gene assigned.
- Etravarine Dihydroxylated (M4, M5, M6) [cytosol] -> Etravarine Dihydroxylated (M4, M5, M6) [periplasm]. beta-glucuronidase reaction product export Etravarine Dihydroxylated (M4  M5  M6), periplasmatic, no gene assigned.
- Etravarine Dihydroxylated (M4, M5, M6) [extracellular space] <-> Etravarine Dihydroxylated (M4, M5, M6) [periplasm]. Etravarine Dihydroxylated (M4, M5, M6) diffusion extracellular to periplasm, no gene assigned.
- Dihydroxyvoriconazole Glucuronide [extracellular space] <-> Dihydroxyvoriconazole Glucuronide [periplasm]. Dihydroxyvoriconazole Glucuronide diffusion extracellular to periplasm, no gene assigned.
- Dihydroxyvoriconazole Glucuronide [periplasm] + proton [periplasm] -> Dihydroxyvoriconazole Glucuronide [cytosol] + proton [cytosol]. Glucuronate transport in via proton symport Dihydroxyvoriconazole Glucuronide, periplasmatic, no gene assigned.
- Dihydroxyvoriconazole [cytosol] -> Dihydroxyvoriconazole [periplasm]. beta-glucuronidase reaction product export Dihydroxyvoriconazole, periplasmatic, no gene assigned.
- Dihydroxyvoriconazole [extracellular space] <-> Dihydroxyvoriconazole [periplasm]. Dihydroxyvoriconazole diffusion extracellular to periplasm, no gene assigned.
- 2-deoxy-D-ribose [extracellular space] <-> 2-deoxy-D-ribose [periplasm]. 2-deoxy-D-ribose diffusion extracellular to periplasm, no gene assigned.
- ATP [cytosol] + 2-deoxy-D-ribose [periplasm] + Water [cytosol] -> ADP [cytosol] + 2-deoxy-D-ribose [cytosol] + proton [cytosol] + hydrogenphosphate [cytosol]. Deoxyribose transport via ABC system, periplasmatic, no gene assigned.
- Deoxyuridine [extracellular space] <-> Deoxyuridine [periplasm]. Deoxyuridine diffusion extracellular to periplasm, no gene assigned.
- Deoxyuridine [periplasm] + proton [periplasm] -> Deoxyuridine [cytosol] + proton [cytosol]. deoxyuridine transport in via proton symport, periplasmatic, no gene assigned.
- Dextrorphan O-Glucuronide [extracellular space] <-> Dextrorphan O-Glucuronide [periplasm]. Dextrorphan O-Glucuronide diffusion extracellular to periplasm, no gene assigned.
- Dextrorphan O-Glucuronide [periplasm] + proton [periplasm] -> Dextrorphan O-Glucuronide [cytosol] + proton [cytosol]. Glucuronate transport in via proton symport Dextrorphan O-Glucuronide, periplasmatic, no gene assigned.
- Dextrorphan [cytosol] -> Dextrorphan [periplasm]. beta-glucuronidase reaction product export Dextrorphan, periplasmatic, no gene assigned.
- Dextrorphan [extracellular space] <-> Dextrorphan [periplasm]. Dextrorphan diffusion extracellular to periplasm, no gene assigned.
- Efavirenz Glucuronide [extracellular space] <-> Efavirenz Glucuronide [periplasm]. Efavirenz Glucuronide diffusion extracellular to periplasm, no gene assigned.
- Efavirenz Glucuronide [periplasm] + proton [periplasm] -> Efavirenz Glucuronide [cytosol] + proton [cytosol]. Glucuronate transport in via proton symport Efavirenz Glucuronide, periplasmatic, no gene assigned.
- Efavirenz [cytosol] -> Efavirenz [periplasm]. beta-glucuronidase reaction product export Efavirenz, periplasmatic, no gene assigned.
- Efavirenz [extracellular space] <-> Efavirenz [periplasm]. Efavirenz diffusion extracellular to periplasm, no gene assigned.
- Eltrombopag Glucuronide (M2) [extracellular space] <-> Eltrombopag Glucuronide (M2) [periplasm]. Eltrombopag Glucuronide (M2) diffusion extracellular to periplasm, no gene assigned.
- Eltrombopag Glucuronide (M2) [periplasm] + proton [periplasm] -> Eltrombopag Glucuronide (M2) [cytosol] + proton [cytosol]. Glucuronate transport in via proton symport Eltrombopag Glucuronide (M2), periplasmatic, no gene assigned.
- Eltrombopag M3 (Glucuronide Conjugate) [extracellular space] <-> Eltrombopag M3 (Glucuronide Conjugate) [periplasm]. Eltrombopag M3 (Glucuronide Conjugate) diffusion extracellular to periplasm, no gene assigned.
- Eltrombopag M3 (Glucuronide Conjugate) [periplasm] + proton [periplasm] -> Eltrombopag M3 (Glucuronide Conjugate) [cytosol] + proton [cytosol]. Glucuronate transport in via proton symport Eltrombopag M3 (Glucuronide Conjugate), periplasmatic, no gene assigned.
- Eltrombopag M4 (Glucuronide Conjugate) [extracellular space] <-> Eltrombopag M4 (Glucuronide Conjugate) [periplasm]. Eltrombopag M4 (Glucuronide Conjugate) diffusion extracellular to periplasm, no gene assigned.
- Eltrombopag M4 (Glucuronide Conjugate) [periplasm] + proton [periplasm] -> Eltrombopag M4 (Glucuronide Conjugate) [cytosol] + proton [cytosol]. Glucuronate transport in via proton symport Eltrombopag M4 (Glucuronide Conjugate), periplasmatic, no gene assigned.
- Eltrombopag [cytosol] -> Eltrombopag [periplasm]. beta-glucuronidase reaction product export Eltrombopag, periplasmatic, no gene assigned.
- Eltrombopag [extracellular space] <-> Eltrombopag [periplasm]. Eltrombopag diffusion extracellular to periplasm, no gene assigned.
- 17beta-estradiol 3-glucosiduronic acid [extracellular space] <-> 17beta-estradiol 3-glucosiduronic acid [periplasm]. 17beta-estradiol 3-glucosiduronic acid diffusion extracellular to periplasm, no gene assigned.
- 17beta-estradiol 3-glucosiduronic acid [periplasm] + proton [periplasm] -> 17beta-estradiol 3-glucosiduronic acid [cytosol] + proton [cytosol]. Glucuronate transport in via proton symport estradiol-17-glucuronide, periplasmatic, no gene assigned.
- Estradiol c [cytosol] -> Estradiol c [periplasm]. beta-glucuronidase reaction product export estradiol, periplasmatic, no gene assigned.
- Estradiol c [extracellular space] <-> Estradiol c [periplasm]. estradiol diffusion extracellular to periplasm, no gene assigned.
- 16-Glucuronide-estriol [extracellular space] <-> 16-Glucuronide-estriol [periplasm]. 16-Glucuronide-estriol diffusion extracellular to periplasm, no gene assigned.
- 16-Glucuronide-estriol [periplasm] + proton [periplasm] -> 16-Glucuronide-estriol [cytosol] + proton [cytosol]. Glucuronate transport in via proton symport estriol-16-glucuronide, periplasmatic, no gene assigned.
- Estriol c [cytosol] -> Estriol c [periplasm]. beta-glucuronidase reaction product export estriol, periplasmatic, no gene assigned.
- Estriol c [extracellular space] <-> Estriol c [periplasm]. estriol diffusion extracellular to periplasm, no gene assigned.
- estrone 3-glucosiduronic acid [extracellular space] <-> estrone 3-glucosiduronic acid [periplasm]. estrone 3-glucosiduronic acid diffusion extracellular to periplasm, no gene assigned.
- estrone 3-glucosiduronic acid [periplasm] + proton [periplasm] -> estrone 3-glucosiduronic acid [cytosol] + proton [cytosol]. Glucuronate transport in via proton symport Estrone-3-glucuronide, periplasmatic, no gene assigned.
- Estrone cytosol [extracellular space] <-> Estrone cytosol [periplasm]. estrone diffusion extracellular to periplasm, no gene assigned.
- Estrone cytosol [cytosol] -> Estrone cytosol [periplasm]. beta-glucuronidase reaction product export estrone, periplasmatic, no gene assigned.
- Ethanolamine [extracellular space] <-> Ethanolamine [periplasm]. etha[c] diffusion extracellular to periplasm, no gene assigned.
- Ethanolamine [periplasm] + proton [periplasm] -> Ethanolamine [cytosol] + proton [cytosol]. Ethanolamine transport in via proton symport, periplasmatic, no gene assigned.
- ethanesulfonate [extracellular space] <-> ethanesulfonate [periplasm]. ethanesulfonate diffusion extracellular to periplasm, no gene assigned.
- ATP [cytosol] + ethanesulfonate [periplasm] + Water [cytosol] -> ADP [cytosol] + ethanesulfonate [cytosol] + proton [cytosol] + hydrogenphosphate [cytosol]. ethanesulfonate transport via ABC system, periplasmatic, no gene assigned.
- Ethanol [extracellular space] <-> Ethanol [periplasm]. ethanol diffusion extracellular to periplasm, no gene assigned.
- Ethanol [periplasm] + proton [periplasm] <-> Ethanol [cytosol] + proton [cytosol]. ethanol reversible transport via proton symport, periplasmatic, no gene assigned.
- Ezetimibe Glucuronide [extracellular space] <-> Ezetimibe Glucuronide [periplasm]. Ezetimibe Glucuronide diffusion extracellular to periplasm, no gene assigned.
- Ezetimibe Glucuronide [periplasm] + proton [periplasm] -> Ezetimibe Glucuronide [cytosol] + proton [cytosol]. Glucuronate transport in via proton symport Ezetimibe Glucuronide, periplasmatic, no gene assigned.
- Ezetimibe [cytosol] -> Ezetimibe [periplasm]. beta-glucuronidase reaction product export Ezetimibe, periplasmatic, no gene assigned.
- Ezetimibe [extracellular space] <-> Ezetimibe [periplasm]. Ezetimibe diffusion extracellular to periplasm, no gene assigned.
- formaldehyde [extracellular space] <-> formaldehyde [periplasm]. formaldehyde diffusion extracellular to periplasm, no gene assigned.
- formaldehyde [periplasm] <-> formaldehyde [cytosol]. Free Diffusion, periplasmatic, no gene assigned.
- 5-Fluorocytosine [extracellular space] <-> 5-Fluorocytosine [periplasm]. 5-Fluorocytosine diffusion extracellular to periplasm, no gene assigned.
- 5-Fluorocytosine [periplasm] <-> 5-Fluorocytosine [cytosol]. 5-fluorocytosine transport via Faciliated Diffusion, periplasmatic, no gene assigned.
- Fe2+ [extracellular space] <-> Fe2+ [periplasm]. Fe2+ diffusion extracellular to periplasm, no gene assigned.
- ATP [cytosol] + Fe2+ [periplasm] + Water [cytosol] -> ADP [cytosol] + Fe2+ [cytosol] + proton [cytosol] + hydrogenphosphate [cytosol]. iron (II) transport via ABC system, periplasmatic, no gene assigned.
- Fe3+ [extracellular space] <-> Fe3+ [periplasm]. Fe3+ diffusion extracellular to periplasm, no gene assigned.
- ATP [cytosol] + Fe3+ [periplasm] + Water [cytosol] -> ADP [cytosol] + Fe3+ [cytosol] + proton [cytosol] + hydrogenphosphate [cytosol]. iron (III) transport via ABC system, periplasmatic (EC 3.6.3.30), no gene assigned.
- Fe3+ [periplasm] -> Fe3+ [cytosol]. iron III transport, periplasmatic, no gene assigned.
- Ferrichrome [extracellular space] <-> Ferrichrome [periplasm]. Ferrichrome diffusion extracellular to periplasm, no gene assigned.
- ATP [cytosol] + Ferrichrome [periplasm] + Water [cytosol] -> ADP [cytosol] + Ferrichrome [cytosol] + proton [cytosol] + hydrogenphosphate [cytosol]. Ferrichrome transport via ABC module, periplasmatic (EC 3.6.3.34), no gene assigned.
- Folate [cytosol] -> Folate [periplasm]. Folate secretion, periplasmatic, no gene assigned.
- Folate [extracellular space] <-> Folate [periplasm]. Folate diffusion extracellular to periplasm, no gene assigned.
- Formate [extracellular space] <-> Formate [periplasm]. Formate diffusion extracellular to periplasm, no gene assigned.
- Formate [periplasm] + proton [periplasm] <-> Formate [cytosol] + proton [cytosol]. formate transport in via proton symport, periplasmatic, no gene assigned.
- D-Fructuronate [extracellular space] <-> D-Fructuronate [periplasm]. D-Fructuronate diffusion extracellular to periplasm, no gene assigned.
- D-Fructuronate [periplasm] + proton [periplasm] <-> D-Fructuronate [cytosol] + proton [cytosol]. D-fructuronate transport via proton symport, reversible, periplasmatic, no gene assigned.
- D-Fructose [extracellular space] <-> D-Fructose [periplasm]. D-Fructose diffusion extracellular to periplasm, no gene assigned.
- D-Fructose [periplasm] + Phosphoenolpyruvate [cytosol] -> D-Fructose 1-phosphate [cytosol] + Pyruvate [cytosol]. D-fructose transport via PEP:Pyr PTS, periplasmatic, no gene assigned.
- L-Fucose 1-phosphate [extracellular space] <-> L-Fucose 1-phosphate [periplasm]. L-Fucose 1-phosphate diffusion extracellular to periplasm, no gene assigned.
- L-Fucose 1-phosphate [periplasm] + 2 hydrogenphosphate [cytosol] <-> L-Fucose 1-phosphate [cytosol] + 2 hydrogenphosphate [periplasm]. Fucose 1-phosphate transport via phosphate antiport, periplasmatic, no gene assigned.
- Fumarate [extracellular space] <-> Fumarate [periplasm]. Fumarate diffusion extracellular to periplasm, no gene assigned.
- Fumarate [periplasm] + 2 proton [periplasm] -> Fumarate [cytosol] + 2 proton [cytosol]. Fumarate transport via proton symport (2 H), periplasmatic, no gene assigned.
- Fumarate [cytosol] <-> Fumarate [periplasm]. Fumarate transport via diffusion, periplasmatic, no gene assigned.
- Fumarate [periplasm] + proton [periplasm] -> Fumarate [cytosol] + proton [cytosol]. fumarate irreversible transport via symport, periplasmatic, no gene assigned.
- fluvstatin-glucuronide [extracellular space] <-> fluvstatin-glucuronide [periplasm]. fluvstatin-glucuronide diffusion extracellular to periplasm, no gene assigned.
- fluvstatin-glucuronide [periplasm] + proton [periplasm] -> fluvstatin-glucuronide [cytosol] + proton [cytosol]. Glucuronate transport in via proton symport fluvstatin-glucuronide, periplasmatic, no gene assigned.
- des-isopropyl-dihydro-fluvastatin-tetranor-glucuronide [extracellular space] <-> des-isopropyl-dihydro-fluvastatin-tetranor-glucuronide [periplasm]. des-isopropyl-dihydro-fluvastatin-tetranor-glucuronide diffusion extracellular to periplasm, no gene assigned.
- des-isopropyl-dihydro-fluvastatin-tetranor-glucuronide [periplasm] + proton [periplasm] -> des-isopropyl-dihydro-fluvastatin-tetranor-glucuronide [cytosol] + proton [cytosol]. Glucuronate transport in via proton symport des-isopropyl-dihydro-fluvastatin-tetranor-glucuronide, periplasmatic, no gene assigned.
- des-isopropyl-dihydro-fluvastatin-tetranor [cytosol] -> des-isopropyl-dihydro-fluvastatin-tetranor [periplasm]. beta-glucuronidase reaction product export des-isopropyl-dihydro-fluvastatin-tetranor, periplasmatic, no gene assigned.
- des-isopropyl-dihydro-fluvastatin-tetranor [extracellular space] <-> des-isopropyl-dihydro-fluvastatin-tetranor [periplasm]. des-isopropyl-dihydro-fluvastatin-tetranor diffusion extracellular to periplasm, no gene assigned.
- fluvastatin [cytosol] -> fluvastatin [periplasm]. beta-glucuronidase reaction product export fluvastatin, periplasmatic, no gene assigned.
- fluvastatin [extracellular space] <-> fluvastatin [periplasm]. fluvastatin diffusion extracellular to periplasm, no gene assigned.
- D-Glucose 6-phosphate [extracellular space] <-> D-Glucose 6-phosphate [periplasm]. D-Glucose 6-phosphate diffusion extracellular to periplasm, no gene assigned.
- D-Glucose 6-phosphate [periplasm] + 2 hydrogenphosphate [cytosol] -> D-Glucose 6-phosphate [cytosol] + 2 hydrogenphosphate [periplasm]. Glucose-6-phosphate transport via phosphate antiport, periplasmatic, no gene assigned.
- D-Galactonate [extracellular space] <-> D-Galactonate [periplasm]. D-Galactonate diffusion extracellular to periplasm, no gene assigned.
- D-Galactonate [periplasm] + proton [periplasm] <-> D-Galactonate [cytosol] + proton [cytosol]. D-galactonate transport via proton symport, reversible, periplasmatic, no gene assigned.
- D-Galactarate [extracellular space] <-> D-Galactarate [periplasm]. D-Galactarate diffusion extracellular to periplasm, no gene assigned.
- D-Galactarate [periplasm] + proton [periplasm] <-> D-Galactarate [cytosol] + proton [cytosol]. galactarate transport in via proton symport, periplasmatic, no gene assigned.
- galactitol [extracellular space] <-> galactitol [periplasm]. galactitol diffusion extracellular to periplasm, no gene assigned.
- galactitol [periplasm] + Phosphoenolpyruvate [cytosol] -> Galactitol 1-phosphate [cytosol] + Pyruvate [cytosol]. Galactitol transport via PEP:Pyr PTS, periplasmatic, no gene assigned.
- D-Galacturonate [cytosol] + proton [cytosol] <-> D-Galacturonate [periplasm] + proton [periplasm]. galacturonate transport in via proton symport, periplasmatic, no gene assigned.
- D-Galacturonate [extracellular space] <-> D-Galacturonate [periplasm]. D-Galacturonate diffusion extracellular to periplasm, no gene assigned.
- D-Galactose [extracellular space] <-> D-Galactose [periplasm]. D-Galactose diffusion extracellular to periplasm, no gene assigned.
- ATP [cytosol] + D-Galactose [periplasm] + Water [cytosol] -> ADP [cytosol] + D-Galactose [cytosol] + proton [cytosol] + hydrogenphosphate [cytosol]. D-galactose transport via ABC system, periplasmatic (EC 3.6.3.17), no gene assigned.
- D-Galactose [periplasm] <-> D-Galactose [cytosol]. Galactose Transport (Uniport), periplasmatic, no gene assigned.
- D-Galactose [periplasm] + 2 proton [periplasm] -> D-Galactose [cytosol] + 2 proton [cytosol]. D-Galactose Transport via Proton Symport, periplasmatic, no gene assigned.
- D-Glucosamine [extracellular space] <-> D-Glucosamine [periplasm]. D-Glucosamine diffusion extracellular to periplasm, no gene assigned.
- D-Glucosamine [periplasm] + Phosphoenolpyruvate [cytosol] -> D-Glucosamine 6-phosphate [cytosol] + Pyruvate [cytosol]. D-glucosamine transport via PEP:Pyr PTS, periplasmatic, no gene assigned.
- gamma-butyrobetaine [cytosol] -> gamma-butyrobetaine [periplasm]. gamma-butyrobetaine transport, periplasmatic, no gene assigned.
- glycocholate [extracellular space] <-> glycocholate [periplasm]. Glycocholate diffusion extracellular to periplasm, no gene assigned.
- glucuronide-conjugate of 3-methoxy-acetaminophen [extracellular space] <-> glucuronide-conjugate of 3-methoxy-acetaminophen [periplasm]. glucuronide-conjugate of 3-methoxy-acetaminophen diffusion extracellular to periplasm, no gene assigned.
- glucuronide-conjugate of 3-methoxy-acetaminophen [periplasm] + proton [periplasm] -> glucuronide-conjugate of 3-methoxy-acetaminophen [cytosol] + proton [cytosol]. Glucuronate transport in via proton symport glucuronide-conjugate of 3-methoxy-acetaminophen, periplasmatic, no gene assigned.
- D-gluconate [extracellular space] <-> D-gluconate [periplasm]. D-gluconate diffusion extracellular to periplasm, no gene assigned.
- D-gluconate [periplasm] + proton [periplasm] <-> D-gluconate [cytosol] + proton [cytosol]. D-gluconate transport via proton symport, reversible, periplasmatic, no gene assigned.
- D-glucarate(2-) [extracellular space] <-> D-glucarate(2-) [periplasm]. D-glucarate(2-) diffusion extracellular to periplasm, no gene assigned.
- D-glucarate(2-) [periplasm] + proton [periplasm] <-> D-glucarate(2-) [cytosol] + proton [cytosol]. glucarate transport in via proton symport, periplasmatic, no gene assigned.
- D-glucuronate [extracellular space] <-> D-glucuronate [periplasm]. D-glucuronate diffusion extracellular to periplasm, no gene assigned.
- D-glucuronate [periplasm] + proton [periplasm] <-> D-glucuronate [cytosol] + proton [cytosol]. glucuronate transport in via proton symport, periplasmatic, no gene assigned.
- D-glucose [extracellular space] <-> D-glucose [periplasm]. D-glucose diffusion extracellular to periplasm, no gene assigned.
- ATP [cytosol] + D-glucose [periplasm] + Water [cytosol] -> ADP [cytosol] + D-glucose [cytosol] + proton [cytosol] + hydrogenphosphate [cytosol]. D-glucose transport via ABC system, periplasmatic (EC 3.6.3.17), no gene assigned.
- D-glucose [periplasm] + Phosphoenolpyruvate [cytosol] -> D-Glucose 6-phosphate [cytosol] + Pyruvate [cytosol]. D-glucose transport via PEP:Pyr PTS, periplasmatic, no gene assigned.
- D-glucose [periplasm] + proton [periplasm] -> D-glucose [cytosol] + proton [cytosol]. D-glucose transport in via proton symport, periplasmatic, no gene assigned.
- L-glutamine [extracellular space] <-> L-glutamine [periplasm]. L-glutamine diffusion extracellular to periplasm, no gene assigned.
- ATP [cytosol] + L-glutamine [periplasm] + Water [cytosol] -> ADP [cytosol] + L-glutamine [cytosol] + proton [cytosol] + hydrogenphosphate [cytosol]. L-glutamine transport via ABC system, periplasmatic (EC 3.6.3.21), no gene assigned.
- L-glutamine [periplasm] + proton [periplasm] <-> L-glutamine [cytosol] + proton [cytosol]. L-glutamine reversible transport via proton symport, periplasmatic, no gene assigned.
- Galantamine Glucuronide [extracellular space] <-> Galantamine Glucuronide [periplasm]. Galantamine Glucuronide diffusion extracellular to periplasm, no gene assigned.
- Galantamine Glucuronide [periplasm] + proton [periplasm] -> Galantamine Glucuronide [cytosol] + proton [cytosol]. Glucuronate transport in via proton symport Galantamine Glucuronide, periplasmatic, no gene assigned.
- Galantamine [cytosol] -> Galantamine [periplasm]. beta-glucuronidase reaction product export Galantamine, periplasmatic, no gene assigned.
- Galantamine [extracellular space] <-> Galantamine [periplasm]. Galantamine diffusion extracellular to periplasm, no gene assigned.
- L-glutamate [extracellular space] <-> L-glutamate [periplasm]. L-glutamate diffusion extracellular to periplasm, no gene assigned.
- ATP [cytosol] + L-glutamate [periplasm] + Water [cytosol] -> ADP [cytosol] + L-glutamate [cytosol] + proton [cytosol] + hydrogenphosphate [cytosol]. L-glutamate transport via ABC system, periplasmatic (EC 3.6.3.21), no gene assigned.
- L-glutamate [periplasm] + proton [periplasm] -> L-glutamate [cytosol] + proton [cytosol]. L-glutamate transport in via proton symport, periplasmatic, no gene assigned.
- L-glutamate [periplasm] + Sodium [periplasm] -> L-glutamate [cytosol] + Sodium [cytosol]. Major Facilitator (Mfs) Tcdb:2.A.18.6.3, periplasmatic, no gene assigned.
- Glycyl-L-asparagine [extracellular space] <-> Glycyl-L-asparagine [periplasm]. Glycyl-L-asparagine diffusion extracellular to periplasm, no gene assigned.
- ATP [cytosol] + Glycyl-L-asparagine [periplasm] + Water [cytosol] -> ADP [cytosol] + Glycyl-L-asparagine [cytosol] + proton [cytosol] + hydrogenphosphate [cytosol]. Glycyl-L-asparagine transport via ABC system, periplasmatic, no gene assigned.
- Glycyl-L-aspartate [extracellular space] <-> Glycyl-L-aspartate [periplasm]. Glycyl-L-aspartate diffusion extracellular to periplasm, no gene assigned.